One subsystem of AGORA2 Salmonella enterica subsp enterica serovar Agona str SH08SF124, a genome-scale metabolic model of Salmonella enterica subsp enterica serovar Agona str SH08SF124, version 2.01: 20 reactions and 30 genes.

- N-acetylneuraminate → N-acetyl-D-mannosamine + Pyruvate in the cytosol. N-Acetylneuraminate lyase (EC 4.1.3.3), encoded by (F514_RS47530 or WP_001029668.1) or (F514_RS47530 or WP_001029668.1). Rhea 23299; KEGG R01811; MetaNetX MNXR95296.
- N-acetyl-D-mannosamine + ATP → N-acetyl-D-mannosamine 6-phosphate(2-) + ADP + H+ in the cytosol. N-Acetyl-D-Mannosamine Kinase (EC 2.7.1.60), encoded by F514_RS47515 or WP_000208983.1. Rhea 25256; KEGG R02705; MetaNetX MNXR95805.
- N-acetyl-D-mannosamine 6-phosphate(2-) ⇌ N-acetyl-D-glucosamine 6-phosphate(2-) in the cytosol. N-acetylmannosamine 6-phosphate epimerase (EC 5.1.3.9), encoded by F514_RS47520 or WP_000054439.1. MetaNetX MNXR81674.
- N-acetyl-D-glucosamine 6-phosphate(2-) ⇌ N-Acetyl-D-glucosamine 1-phosphate in the cytosol. Phosphoacetylglucosamine Mutase (EC 5.4.2.3), encoded by WP_000816454.1 or F514_RS43730. MetaNetX MNXR95250.
- N-Acetyl-D-glucosamine 1-phosphate + H+ + UTP → Diphosphate + UDP-N-acetyl-alpha-D-glucosamine(2-) in the cytosol. UDP-N-Acetylglucosamine Diphosphorylase (EC 2.7.7.23), encoded by 1262652.4.4890_5_4.peg. MetaNetX MNXR105033.
- UDP-N-acetyl-alpha-D-glucosamine(2-) ⇌ UDP-N-acetyl-D-mannosamine in the cytosol. UDP-N-acetylglucosamine 2-epimerase (EC 5.1.3.14), encoded by F514_RS28025 or WP_000866676.1. MetaNetX MNXR55976.
- H2O + 2 NAD+ + UDP-N-acetyl-D-mannosamine → 3 H+ + 2 NADH + UDP-N-acetyl-D-mannosaminouronate in the cytosol. UDP-N-acetyl-D-mannosamine oxidoreductase (EC 1.1.1.336), encoded by F514_RS28020 or WP_000011233.1. MetaNetX MNXR55975.
- H2O + UDP-N-acetyl-alpha-D-glucosamine(2-) ⇌ N-acetyl-D-mannosamine + H+ + UDP in the cytosol. UDP-N-acetyl-D-glucosamine 2-epimerase (Hydrolysis) (EC 3.2.1.183, 5.1.3.14, 5.1.3.7), encoded by F514_RS28025 or WP_000866676.1. KEGG R00414; MetaNetX MNXR105025.
- N-acetyl-D-mannosamine + phosphate ⇌ N-acetyl-D-mannosamine 6-phosphate(2-) + H2O in the cytosol. N-Acetyl-D-mannosamine 6-phosphate hydrolase, encoded by WP_000830109.1.
- UDP-N-acetyl-alpha-D-glucosamine(2-) ⇌ UDP-N-acetyl-D-galactosamine(2-) in the cytosol. UDP-N-Acetylglucosamine 4-Epimerase (EC 5.1.3.7), encoded by F514_RS25580 or (F514_RS25580 or F514_RS40410 or WP_001265467.1). MetaNetX MNXR55978.
- (R)-3-Hydroxytetradecanoyl-[acyl-carrier protein] + UDP-N-acetyl-alpha-D-glucosamine(2-) ⇌ acyl carrier protein + UDP-3-O-(3-hydroxytetradecanoyl)-N-acetylglucosamine in the cytosol. UDP-N-acetylglucosamine acyltransferase (EC 2.3.1.129), encoded by WP_000565950.1 or F514_RS31195. MetaNetX MNXR38095.
- Phosphoenolpyruvate + UDP-N-acetyl-alpha-D-glucosamine(2-) ⇌ phosphate + UDP-N-acetyl-3-O-(1-carboxyvinyl)-D-glucosamine in the cytosol. UDP-N-acetylglucosamine 1-carboxyvinyltransferase (EC 2.5.1.7), encoded by WP_000357288.1 or F514_RS47370. MetaNetX MNXR55980.
- N-acetyl-D-glucosamine 6-phosphate(2-) + H2O → Acetate + D-Glucosamine 6-phosphate in the cytosol. N-Acetylglucosamine-6-Phosphate Deacetylase (EC 3.5.1.25), encoded by F514_RS31320 or WP_000271186.1. Rhea 22939; KEGG R02059; MetaNetX MNXR95528.
- D-Glucosamine 6-phosphate + H2O → D-Fructose 6-phosphate + Ammonium in the cytosol. Glucosamine-6-Phosphate Deaminase (EC 3.5.99.6), encoded by F514_RS31325 or WP_001237059.1. Rhea 12175; KEGG R00765; MetaNetX MNXR99905.
- D-Fructose 6-phosphate + L-glutamine → D-Glucosamine 6-phosphate + L-glutamate in the cytosol. Glutamine-Fructose-6-Phosphate Transaminase (EC 2.6.1.16), encoded by 1262652.4.4889.peg. MetaNetX MNXR100107.
- N,N-diacetylchitobiose + H2O ⇌ 2 N-acetyl-D-glucosamine in the cytosol. Hexosaminidase (EC 3.2.1.52), encoded by WP_000529340.1. MetaNetX MNXR5635.
- N-acetyl-D-glucosamine + ATP → N-acetyl-D-glucosamine 6-phosphate(2-) + ADP + H+ in the cytosol. N-Acetylglucosamine Kinase (EC 2.7.1.59), no gene assigned. Rhea 17420; KEGG R01201; MetaNetX MNXR95249.
- CDPglucose → CDP-4-dehydro-6-deoxy-D-glucose + H2O in the cytosol. CDPglucose 4,6-hydro-lyase (EC 4.2.1.45), encoded by F514_RS40420 or (WP_001115217.1 or F514_RS25510). MetaNetX MNXR15051.
- UDP-glucosamine ⇌ UDP-galactosamine in the cytosol. UDPglucosamine 4-epimerase, encoded by F514_RS40410 or F514_RS25580 or WP_001265467.1.
- ATP + D-Glucosamine → ADP + D-Glucosamine 6-phosphate + H+ in the cytosol. Hexokinase (D-Glucosamine:ATP) (EC 2.7.1.1, 2.7.1.8), no gene assigned. Rhea 10951; KEGG R01961; MetaNetX MNXR100613.

Subsystem: Aminosugar metabolism